Atrazine degradation in Lactobacillus crispatus
Subsystem of Lactobacillus crispatus strain ATCC 33820 (Tjmoutinho/Lactobacillus), a genome-scale metabolic model of Lactobacillus crispatus. It holds 4 reactions and 3 genes.
The model file names no subsystems; reactions are grouped by the subsystem or pathway that their identifiers have in BiGG, VMH, KEGG or MetaCyc, so a group may be only a fragment of its pathway.

1. rxn04779 (rxn04779_c), EC 3.5.4.-
   H2O + H+ + Cyromazine <=> NH3 + N-Cyclopropylammeline  (cytosol)
   Genes: 47770__SBML_DOT@SBML_DOT__peg_._595

2. rxn04780 (rxn04780_c), EC 3.5.4.-
   H2O + H+ + N-Cyclopropylammeline <=> NH3 + N-Cyclopropylammelide  (cytosol)
   Genes: 47770__SBML_DOT@SBML_DOT__peg_._595

3. rxn04781 (rxn04781_c), EC 3.5.4.-
   H2O + H+ + N-Cyclopropylammelide <=> Cyanuric acid + Cyclopropylamine  (cytosol)
   Genes: 47770__SBML_DOT@SBML_DOT__peg_._595

4. biuret amidohydrolase (rxn03849_c), EC 3.5.1.84
   H2O + Biuret <=> NH3 + Allophanate  (cytosol)
   Genes: 47770__SBML_DOT@SBML_DOT__peg_._1182 or 47770__SBML_DOT@SBML_DOT__peg_._1701